1720294.6 (emmamglass/ProbioticsAndWomensHealth), a genome-scale metabolic model of Eisenbergiella massiliensis: subsystems with one or two reactions
The model file names no subsystems; reactions are grouped by the subsystem or pathway that their identifiers have in BiGG, VMH, KEGG or MetaCyc, so a group may be only a fragment of its pathway.
The model names genes by KEGG entries, such as lacy:A4V08_18425. These are probably homologs, not this organism's own genes.

pyruvate fermentation to acetate and lactate I
- CoA + Pyruvate + NAD ⇌ Acetyl-CoA + NADH + CO2 in the cytosol. Pyruvate Dehydrogenase (EC 1.2.1.-, 1.2.1.M10, 1.2.4.1), encoded by lacy:A4V08_18425 or aff:H3L97_08110.

superpathway of cytosolic glycolysis (plants), pyruvate dehydrogenase and TCA cycle
- 2-Oxoglutarate + NAD + CoA ⇌ Succinyl-CoA + NADH + CO2 in the cytosol. 2-Oxoglutarate dehydrogenase complex (EC 1.2.1.M9, 1.2.4.2, 1.8.1.4), encoded by lacy:A4V08_18425 or aff:H3L97_08110.

Biosynthesis of vancomycin group antibiotics
- FMN + (S)-4-Hydroxymandelate ⇌ FMNH2 + 4-Hydroxybenzoylformate in the cytosol. rxn04482, encoded by amo:Anamo_1914 or ccl:Clocl_0919.

beta-Alanine metabolism
- 3-Aminopropanal + H2O + NAD ⇌ beta-Alanine + NADH + 2 H+ in the cytosol. 3-aminopropanal:NAD+ oxidoreductase (EC 1.2.1.-, 1.2.1.19, 1.2.1.3), encoded by blau:DQQ01_10875.
- 3-Hydroxypropanoyl-CoA ⇌ Acrylyl-CoA + H2O in the cytosol. 3-Hydroxypropionyl-CoA hydro-lyase (EC 4.2.1.116, 4.2.1.17), encoded by dex:HWD60_13890.

Limonene and pinene degradation
- Perillaldehyde + H2O + NAD ⇌ Perillic acid + NADH + 2 H+ in the cytosol. Aldehyde:NAD+ oxidoreductase (EC 1.2.1.3), encoded by blau:DQQ01_10875.
- (4S,7R)-4-Isopropenyl-7-methyl-2-oxo-oxepanone + H2O → (3S)-6-Hydroxy-3-isopropenyl-heptanoate + H+ in the cytosol. 4-isopropenyl-7-methyloxepan-2-one lactonohydrolase (EC 3.1.1.83), encoded by pbor:BSF38_01313 or nsr:NS506_01995 or kphy:AOZ06_24390 or byl:A4V09_01095 or mesp:C1M53_07290 or lmoi:VV02_08280.

Phenylpropanoid biosynthesis
- beta-D-Glucosyl-2-coumarinate + H2O ⇌ beta-D-Glucose + 2-Coumarinate in the cytosol. Beta-D-Glucosyl-2-Coumarinate Glucohydrolase (EC 3.2.1.21), encoded by bpro:PMF13cell1_03439 or anr:Ana3638_22670 or byl:A4V09_02100 or syi:SB49_03225 or pfla:Pflav_048140 or now:GBF35_11770 or cbe:Cbei_3765 or byl:A4V09_22630 or bpro:PMF13cell1_02541 or rch:RUM_10120 or paee:R70331_11695 or mfol:DXT68_14260 or rix:RO1_07100 or rto:RTO_24470 or paeh:H70357_08165 or noa:BKM31_32915 or rix:RO1_24560 or cbe:Cbei_3868 or bpro:PMF13cell1_01365 or tco:Theco_1034 or psei:GCE65_08370 or dtn:DTL3_1324 or rix:RO1_07090.
- 5-Hydroxyferuloyl-CoA + S-Adenosyl-L-methionine ⇌ Sinapoyl-CoA + S-Adenosyl-homocysteine + H+ in the cytosol. S-Adenosyl-L-Methionine:Caffeoyl-Coa 3-O-Methyltransferase (EC 2.1.1.104), encoded by fnu:FN0314.

Biosynthesis of type II polyketide products
- Plicamycin → 4'-keto-mithramycin + 2 H+ in the cytosol. R09354, encoded by ag:CAK50787.

Chlorocyclohexane and chlorobenzene degradation
- H2O + Chloroacetic acid ⇌ Cl- + H+ + Glycolate in the cytosol. Chloroacetic acid halidohydrolase (EC 3.8.1.2, 3.8.1.3), encoded by caw:Q783_08080 or clt:CM240_2227 or aarg:Aargi30884_25860 or psen:PNC201_10335 or acel:acsn021_14400 or cpat:CLPA_c15600 or thq:T2812B_08130.

lactose degradation II
- 3-Ketolactose + H2O ⇌ 3-Keto-beta-D-galactose + beta-D-Glucose in the cytosol. 3-Ketolactose Hydrolase (EC 3.2.1.23), encoded by tsc:TSC_c19250 or mro:MROS_0969 or pms:KNP414_06207 or pmw:B2K_29645 or psac:PSM36_2067 or rto:RTO_24980 or psn:Pedsa_3402 or mas:Mahau_2606 or rim:ROI_09940 or alus:STSP2_02529 or lacy:A4V08_18290 or pdh:B9T62_23350 or pri:PRIO_5423 or anr:Ana3638_10325 or byl:A4V09_08790 or pmq:PM3016_3603 or loki:Lokiarch_38350 or lrs:PX52LOC_03356 or ppsc:EHS13_23200 or cchv:BTM20_08300 or ccel:CCDG5_0059 or pgm:PGRAT_12305 or anr:Ana3638_07945 or pms:KNP414_03153 or alus:STSP2_01427 or hyz:AXW84_20265 or tth:TT_P0220 or ppol:X809_40820.

Aminoacyl-tRNA biosynthesis
- Glu-tRNA(Gln) + H2O + ATP + L-Glutamine ⇌ Gln-tRNA(Gln) + ADP + Phosphate + L-Glutamate + H+ in the cytosol. Glu-Trna(Gln):L-Glutamine Amido-Ligase(Adp-Forming) (EC 6.3.5.7), encoded by rix:RO1_39020 or era:ERE_19120 or acac:EYQ97_05220 or ert:EUR_22340 or eel:EUBELI_00447.
- Asn-tRNA(Asn) + ADP + Phosphate + L-Glutamate + 2 H+ ⇌ Asp-tRNA(Asn) + H2O + ATP + L-Glutamine in the cytosol. Asp-tRNA(Asn):L-glutamine amido-ligase (ADP-forming) (EC 6.3.5.6), encoded by rix:RO1_39020 or era:ERE_19120 or acac:EYQ97_05220 or ert:EUR_22340 or eel:EUBELI_00447.

N-Glycan biosynthesis
- Dolichyl phosphate + H+ + GDP-mannose ⇌ Dolichyl phosphate D-mannose + GDP in the cytosol. GDPmannose:dolichyl-phosphate O-beta-D-mannosyltransferase (EC 2.4.1.83), encoded by nph:NP_4658A or mem:Memar_1468 or das:Daes_1980 or nfr:ERS450000_03591 or amih:CO731_02746 or dmt:DESME_14270.

Flavone and flavonol biosynthesis
- Luteolin 7-O-[beta-D-glucuronosyl-(1->2)-beta-D-glucuronide]-4'-O-beta-D- glucuronide + H2O ⇌ Luteolin 7-O-beta-D-diglucuronide + beta-D-Glucuronic acid in the cytosol. beta-D-glucuronoside glucuronosohydrolase (EC 3.2.1.31), encoded by brm:Bmur_2041 or bpro:PMF13cell1_03299 or pmw:B2K_10575 or cob:COB47_0195.

Steroid hormone biosynthesis
- Estrone 3-sulfate + H2O → Estrone + Sulfate + H+ in the cytosol. Estrone 3-sulfate sulfohydrolase (EC 3.1.6.1, 3.1.6.2), encoded by paef:R50345_17630 or paef:R50345_17625 or vir:X953_15095 or fmo:C4N19_13235 or ruk:A4V00_18535 or hpel:HZS54_10725 or eda:GWR55_15335 or alus:STSP2_02144 or brx:BH708_16510 or hrr:HZS55_14630 or hrr:HZS55_14625 or meku:HUW50_24170 or capr:EQM14_02105 or bhan:CGC63_03295.

D-Arginine and D-ornithine metabolism
- D-Arginine + 2-Oxo acid ⇌ 2-Oxo-5-guanidinopentanoate + D-Amino acid in the cytosol. D-Arginine:2-oxoglutarate aminotransferase (EC 2.6.1.21), encoded by lsl:LSL_1670.
- D-Ornithine + 2-Oxo acid ⇌ 2-Oxo-5-aminovalerate + D-Amino acid in the cytosol. D-Ornithine:2-oxoglutarate aminotransferase (EC 2.6.1.21), encoded by lsl:LSL_1670.

Lysine degradation
- D-Lysine + 2-Oxo acid ⇌ 2-Oxo-6-aminocaproate + D-Amino acid in the cytosol. D-Lysine:2-oxocarboxylate aminotransferase (EC 2.6.1.21), encoded by lsl:LSL_1670.
- L-Lysine ⇌ L-beta-Lysine in the cytosol. L-Lysine 2,3-aminomutase (EC 5.4.3.2), encoded by cbol:CGC65_21445.

glycerol degradation V
- Glycerone + Phosphoenolpyruvate → Pyruvate + Glycerone-phosphate in the cytosol. Phosphoenolpyruvate:glycerone phosphotransferase (EC 2.7.1.121), encoded by svi:Svir_29360 or arca:HC352_05765 or amq:AMETH_1389 or cai:Caci_1098.

Biosynthesis of ansamycins
- Aminofructose 6-phosphate + ribose-5-phosphate ⇌ Iminoerythrose 4-phosphate + Sedoheptulose7-phosphate in the cytosol. 1-deoxy-1-imino-D-erythrose 4-phosphate synthase (EC 2.2.1.1), encoded by lacy:A4V08_04275 or bpb:bpr_I2813 or mas:Mahau_0475 or cbol:CGC65_06865 or blau:DQQ01_14210 or ccel:CCDG5_1940.

Isoflavonoid biosynthesis
- Vestitone + NADP ⇌ 2'-Hydroformononetin + NADPH + 2 H+ in the cytosol. 2',7-dihydroxy-4',5'-methylenedioxyisoflavone reductase (EC 1.3.1.45), encoded by dmr:Deima_0529 or dgo:DGo_CA2343.

Naphthalene degradation
- (2-Naphthyl)methanol + NAD ⇌ 2-Naphthaldehyde + NADH + H+ in the cytosol. Alcohol:Nad+ Oxidoreductase (EC 1.1.1.1), encoded by ccau:EG346_16240 or csc:Csac_0395 or llw:kw2_1503 or bfr:BF1290 or rrs:RoseRS_3921 or fsu:Fisuc_1458.
- 1-Naphthalenemethanol + NAD ⇌ 1-Naphthaldehyde + NADH + H+ in the cytosol. 1-Hydroxymethylnaphthalene:Nad+ Oxidoreductase (EC 1.1.1.1), encoded by ccau:EG346_16240 or csc:Csac_0395 or llw:kw2_1503 or bfr:BF1290 or rrs:RoseRS_3921 or fsu:Fisuc_1458.

S-methyl-5'-thioadenosine degradation III
- H2O + H+ + 5-Methylthioadenosine ⇌ 5'-Deoxy-5'-methylthioinosine + NH3 in the cytosol. S-Methyl-5'-Thioadenosine Amidohydrolase (EC 3.5.4.31), encoded by vit:ADP71_04720 or bpb:bpr_I1526.

Glycosphingolipid biosynthesis - ganglio series
- GM2 + H2O ⇌ N-Acetyl-beta-D-galactosamine + GM3 in the cytosol. N-Acetyl-D-galactosaminyl-(N-acetylneuraminyl)-D-galactosyl-D- glucosylceramide N-acetylhexosaminohydrolase (EC 3.2.1.52), encoded by csep:CP523_12390 or fbe:FF125_09250 or blab:EYS05_15580 or acel:acsn021_26320.

nylon-6 oligomer degradation
- N-(6-Aminohexanoyl)-6-aminohexanoate + H2O ⇌ 2 Epsilcapramine in the cytosol. N-(6-Aminohexanoyl)-6-aminohexanoate amidohydrolase (EC 3.5.1.46), encoded by ag:BAA05087.

Steroid degradation
- 3-HSA + O2 + FMNH2 → 3,4-Dihydroxy-9,10-secoandrosta-1,3,5(10)-triene-9,17-dione + H2O + FMN in the cytosol. 3-Hydroxy-9,10-Secoandrosta-1,3,5(10)-Triene-9,17-Dione,Fmnh2:Oxygen Oxidoreductase (EC 1.14.14.12), encoded by cmai:BFX80_11030 or pdx:Psed_2229.

Retinol metabolism
- Retinol + NAD ⇌ Retinal + NADH + H+ in the cytosol. Retinol Dehydrogenase (EC 1.1.1.1, 1.1.1.105), encoded by csc:Csac_0395 or llw:kw2_1503 or bfr:BF1290 or rrs:RoseRS_3921 or fsu:Fisuc_1458.

staurosporine biosynthesis
- 3'-Demethylstaurosporine + S-Adenosyl-L-methionine ⇌ Staurosporine + S-Adenosyl-homocysteine + H+ in the cytosol. S-adenosyl-L-methionine:3'-demethylstaurosporine O-methyltransferase (EC 2.1.1.139), encoded by srn:A4G23_00556.

unsaturated, even numbered fatty acid beta-oxidation
- 3-Hydroxybutanoyl-CoA ⇌ H2O + Crotonyl-CoA in the cytosol. Atech2 (EC 4.2.1.119, 4.2.1.17, 4.2.1.55), encoded by dex:HWD60_13890.

enterobacterial common antigen biosynthesis
- UDP-N-acetylglucosamine + Undecaprenylphosphate ⇌ Undecaprenyl diphospho N-acetyl-glucosamine + UMP in the cytosol. Udp-N-Acetyl-D-Glucosamine:Undecaprenyl-Phosphate N-Acetyl-D-Glucosamine Phosphotransferase (EC 2.7.8.33), encoded by bun:Bun01g_12450.

Biosynthesis of unsaturated fatty acids
- 3-Oxostearoyl-CoA + NADPH + H+ ⇌ 3-Hydroxystearoyl-CoA + NADP in the cytosol. rxn07573 (EC 1.1.1.-), encoded by bpb:bpr_I2492 or dwd:DSCW_59060 or dwd:DSCW_59070 or bpro:PMF13cell1_04756 or cbol:CGC65_09745 or pdh:B9T62_21905 or rgn:RGna_16070.

superpathway of seleno-compound metabolism
- O-Acetyl-L-serine + Selenide ⇌ Selenocysteine + Acetate in the cytosol. O3-Acetyl-L-serine acetate-lyase (adding hydrogen sulfide) (EC 2.5.1.47), encoded by tbe:Trebr_0504 or pfla:Pflav_073950.

Styrene degradation
- NH3 + PACT → Benzyl cyanide + 2 H2O + H+ in the cytosol. NIT2 (NITRILASE 2) (EC 3.5.5.1), encoded by ges:VT84_22790.
- Acrylamide + H2O → Acrylate + NH3 in the cytosol. Acrylamidase (EC 3.5.1.4), encoded by lagg:B0E33_10030 or byl:A4V09_07510 or vei:Veis_0353 or ful:C4N20_07140.

fatty acid beta-oxidation II (peroxisome)
- Hexanoyl-CoA + O2 → H2O2 + (2E)-Hexenoyl-CoA in the cytosol. Acyl-Coa Oxidase (EC 1.3.3.6), encoded by cso:CLS_36820 or fnu:FN1424.

acetyl-CoA fermentation to butanoate II
- 3-Hydroxybutanoyl-CoA + NADP ⇌ NADPH + H+ + Acetoacetyl-CoA in the cytosol. (S)-3-Hydroxybutanoyl-CoA:NADP+ oxidoreductase (EC 1.1.1.157, 1.1.1.36), encoded by bprl:CL2_10540 or tep:TepRe1_1952.

Ether lipid metabolism
- Plasmenylethanolamine + H2O ⇌ 2-Acyl-1-(1-alkenyl)-sn-glycero-3-phosphate + H+ + Aminoethanol in the cytosol. R07385 (EC 3.1.4.4), encoded by dwd:DSCW_55880.

Penicillin and cephalosporin biosynthesis
- H2O + 3 ATP + L-Cysteine + L-Valine + L-2-Aminoadipate → ACV + 3 PPi + 3 AMP + 6 H+ in the cytosol. N-(5-Amino-5-Carboxypentanoyl)-L-Cysteinyl-D-Valine Synthase (EC 6.3.2.26), encoded by sct:SCAT_5684.

Phosphonate and phosphinate metabolism
- 2-Trimethylaminoethylphosphonate + CTP ⇌ CMP-2-trimethylaminoethylphosphonate + PPi + H+ in the cytosol. CTP:choline-phosphate cytidylyltransferase (EC 2.7.7.15), encoded by bhan:CGC63_00490.
- Demethylphosphinothricin + Acetyl-CoA ⇌ N-Adpt + CoA + H+ in the cytosol. acetyl-CoA:demethylphosphinothricin N-acetyltransferase (EC 2.3.1.-, 2.3.1.183), encoded by sxi:SXIM_43020.

Lipoic acid metabolism
- (R)-Lipoic acid + ATP → PPi + Lipoyl-AMP in the cytosol. ATP:lipoate adenylyltransferase (EC 2.7.7.63), encoded by hsd:SD1D_1812.
- Lipoyl-AMP + Apoprotein ⇌ Protein N6-(lipoyl)lysine + AMP + 2 H+ in the cytosol. rxn07585 (EC 2.7.7.63), encoded by hsd:SD1D_1812.

molybdenum cofactor biosynthesis
- Molybdopterin + ATP ⇌ 5'-O-{[({[(5aR,8R,9aR)-2-amino-4-oxo-6-sulfanyl-7-sulfido-3,5,5a,8,9a,10-hexahydro-4H-pyrano[3,2-g]pteridin-8-yl]methoxy}phosphinato)oxy]phosphinato}adenosine + PPi in the cytosol. ATP:molybdopterin adenylyltransferase (EC 2.7.7.75), encoded by rpne:NCTC8284_03738.
- Molybdate + H+ + 5'-O-{[({[(5aR,8R,9aR)-2-amino-4-oxo-6-sulfanyl-7-sulfido-3,5,5a,8,9a,10-hexahydro-4H-pyrano[3,2-g]pteridin-8-yl]methoxy}phosphinato)oxy]phosphinato}adenosine ⇌ Mo-molybdopterin + H2O + AMP in the cytosol. Adenylyl-Molybdopterin:Molybdate Molybdate Transferase (Amp-Forming) (EC 2.10.1.1), encoded by iva:Isova_2221 or aai:AARI_04680 or csq:CSCA_2750 or lxl:KDY119_02433.

Carotenoid biosynthesis
- 7,9,7',9'-Tetra-cis-lycopene ⇌ Lycopene in the cytosol. 7,9,7',9'-tetracis-lycopene cis-trans-isomerase (EC 5.2.1.-, 5.2.1.13), encoded by fis:FIS3754_42210.

Biosynthesis of type II polyketide backbone
- 3,5,7,9,11,13,15-Heptaoxo-hexadecanoyl-[acp] ⇌ 7,9,12-Octaketide intermediate 1 in the cytosol. R09259, encoded by svi:Svir_33710.

citrate lyase activation
- ATP + Dephospho-CoA ⇌ 2'-(5''-triphosphoribosyl)-3'-dephospho-CoA + Adenine in the cytosol. Atp:3'-Dephospho-Coa 5-Triphosphoribosyltransferase (EC 2.4.2.52, 2.7.8.25), encoded by auh:AWM75_07060.

cyanate degradation
- H+ + H2CO3 ⇌ H2O + CO2 in the cytosol. Carbonic acid hydro-lyase (EC 4.2.1.1), encoded by sur:STAUR_2177.

Synthesis and degradation of ketone bodies
- (R)-3-Hydroxybutanoate + NAD ⇌ Acetoacetate + NADH + H+ in the cytosol. 3-Hydroxybutanoate:Nad+ Oxidoreductase, Glyoxysome (EC 1.1.1.30), encoded by orz:FNH13_09275.

Biosynthesis of 12-, 14- and 16-membered macrolides
- dTDP-L-mycarose + Demethyllactenocin ⇌ Demethylmacrocin + dTDP in the cytosol. Dtdp-L-Mycarose:Demethyllactenocin 4'-O-Alpha-Mycarosyltransferase (EC 2.4.1.-), encoded by ag:AAD41824.

L-methionine biosynthesis IV (archaea)
- 3 H+ + H2S + L-Aspartate4-semialdehyde + 2 Reduced-ferredoxins ⇌ H2O + Homocysteine + 2 Oxidized-ferredoxins in the cytosol. rxn41427_c (EC 2.8.1.m), no gene assigned.

L-proline biosynthesis II (from arginine)
- H2O + 2 H+ + Citrulline ⇌ CO2 + NH3 + Ornithine in the cytosol. L-Citrulline N5-carbamoyldihydrolase (EC 3.5.1.20), no gene assigned.

L-lysine biosynthesis I
- Pyruvate + L-Aspartate4-semialdehyde → Dihydrodipicolinate + 2 H2O + H+ in the cytosol. L-Aspartate-4-Semialdehyde Hydro-Lyase (Adding Pyruvate And Cyclizing) (EC 4.2.1.52), no gene assigned.

iron reduction and absorption
- 2 Fe2+ [extracellular] ⇌ 2 Fe2+ [cytosol]. RXN-9458.ce, no gene assigned.

nitrogen fixation I (ferredoxin)
- 16 H2O + 16 ATP + N2 + 8 Reduced-ferredoxins ⇌ 16 ADP + 16 Phosphate + 2 NH3 + 6 H+ + H2 + 8 Oxidized-ferredoxins in the cytosol. NITROGENASE-RXN (EC 1.18.6.1), no gene assigned.